One subsystem of Path2Models BMID000000142022, a genome-scale metabolic model of Methylacidiphilum infernorum (isolate V4): 10 reactions and 10 genes.
The model assigns no subsystems; reactions are grouped by the KEGG pathway of their KEGG reaction, so a group may be only a fragment of its pathway. Arrows are two-way because the pipeline did not curate directions.

1. ATP:FMN adenylyltransferase, EC 2.7.7.2
   H(+) + ATP + flavin mononucleotide <-> diphosphate(3-) + FAD  (intracellular)
   Genes: Minf_2147 or MetaCyc_GJEI_2190_MONOMER

2. GTP 7,8-8,9-dihydrolase (diphosphate-forming), EC 3.5.4.25
   3 H2O + GTP <-> 2 H(+) + diphosphate(3-) + formate + 2,5-diamino-4-hydroxy-6-(5-phosphonatoribosylamino)pyrimidine(3-)  (intracellular)
   Genes: Minf_2430 or MetaCyc_GJEI_2475_MONOMER

3. 2,5-Diamino-6-hydroxy-4-(5-phosphoribosylamino)-pyrimidine 2-aminohydrolase, EC 3.5.4.26
   H(+) + H2O + 2,5-diamino-4-hydroxy-6-(5-phosphonatoribosylamino)pyrimidine(3-) <-> NH4(+) + 5-amino-6-(5-phospho-D-ribosylamino)uracil  (intracellular)
   Genes: Minf_1660 or MetaCyc_GJEI_1694_MONOMER

4. 5-amino-6-(5-phosphoribitylamino)uracil:NADP+ 1'-oxidoreductase, EC 1.1.1.193
   H(+) + 5-amino-6-(5-phospho-D-ribosylamino)uracil + NADPH <-> 5-amino-6-(5-phospho-D-ribitylamino)uracil + NADP(+)  (intracellular)
   Genes: Minf_1660 or MetaCyc_GJEI_1694_MONOMER

5. R07280, EC 3.1.3.-
   5-amino-6-(D-ribitylamino)uracil + phosphate <-> 5-amino-6-(5-phospho-D-ribitylamino)uracil + H2O  (intracellular)

6. D-ribulose 5-phosphate formate-lyase (L-3,4-dihydroxybutan-2-one 4-phosphate-forming), EC 4.1.99.12
   H(+) + 1-deoxy-L-glycero-tetrulose 4-phosphate + formate <-> D-ribulose 5-phosphate(2-)  (intracellular)
   Genes: Minf_2430 or MetaCyc_GJEI_2475_MONOMER

7. ATP:riboflavin 5'-phosphotransferase, EC 2.7.1.26
   H(+) + flavin mononucleotide + ADP <-> riboflavin + ATP  (intracellular)
   Genes: Minf_2147 or MetaCyc_GJEI_2190_MONOMER

8. 6,7-Dimethyl-8-(1-D-ribityl)lumazine:6,7-dimethyl-8-(1-D-ribityl)lumazine 2,3-butanediyltransferase, EC 2.5.1.9
   H(+) + riboflavin + 5-amino-6-(D-ribitylamino)uracil <-> H(+) + 2 6,7-dimethyl-8-(1-D-ribityl)lumazine  (intracellular)
   Genes: Minf_2397 or MetaCyc_GJEI_1698_MONOMER or MetaCyc_GJEI_2442_MONOMER

9. 5-amino-6-(D-ribitylamino)uracil butanedionetransferase, EC 2.5.1.78, 2.5.1.9
   H(+) + 6,7-dimethyl-8-(1-D-ribityl)lumazine + 2 H2O + phosphate <-> H(+) + 1-deoxy-L-glycero-tetrulose 4-phosphate + 5-amino-6-(D-ribitylamino)uracil  (intracellular)
   Genes: Minf_1664 or MetaCyc_GJEI_1698_MONOMER

10. CTP:riboflavin 5'-phosphotransferase, EC 2.7.1.161
   H(+) + CDP + flavin mononucleotide <-> riboflavin + CTP(3-)  (intracellular)
   Genes: Minf_2147

Subsystem: Riboflavin metabolism